AGORA2 Bacteroides vulgatus mpk: Pentose phosphate pathway
Organism: Bacteroides vulgatus mpk
20 reactions and 22 genes.

1. Deoxyribokinase (DRBK), EC 2.7.1.15
   ATP + 2-deoxy-D-ribose => 2-deoxy-D-ribose 5-phosphate(2-) + ADP + H+  (cytosol)
   Genes: Bacteroides_vulgatus_mpk__.RAST.CDS.703

2. 2-Deoxy-D-ribose-5-phosphate acetaldehyde-lyase (DRPAr), EC 4.1.2.4
   2-deoxy-D-ribose 5-phosphate(2-) <=> Acetaldehyde + Glyceraldehyde 3-phosphate  (cytosol)
   Genes: Bacteroides_vulgatus_mpk__.RAST.CDS.1136

3. Transaldolase (TALA), EC 2.2.1.2
   Glyceraldehyde 3-phosphate + Sedoheptulose 7-phosphate <=> D-Erythrose 4-phosphate + D-Fructose 6-phosphate  (cytosol)
   Genes: Bacteroides_vulgatus_mpk__.RAST.CDS.3574

4. Sedoheptulose 1,7-bisphosphate D-glyceraldehyde-3-phosphate-lyase (FBA3), EC 4.1.2.13
   Sedoheptulose 1,7-bisphosphate <=> Dihydroxyacetone phosphate + D-Erythrose 4-phosphate  (cytosol)
   Genes: Bacteroides_vulgatus_mpk__.RAST.CDS.450 or (Bacteroides_vulgatus_mpk__.RAST.CDS.1337 or Bacteroides_vulgatus_mpk__.RAST.CDS.2713)

5. Transketolase (TKT2), EC 2.2.1.1
   D-Erythrose 4-phosphate + D-xylulose 5-phosphate(2-) <=> D-Fructose 6-phosphate + Glyceraldehyde 3-phosphate  (cytosol)
   Genes: Bacteroides_vulgatus_mpk__.RAST.CDS.2319 or Bacteroides_vulgatus_mpk__.RAST.CDS.4951 or Bacteroides_vulgatus_mpk__.RAST.CDS.4952

6. Transketolase (TKT1), EC 2.2.1.1
   alpha-D-Ribose 5-phosphate + D-xylulose 5-phosphate(2-) <=> Glyceraldehyde 3-phosphate + Sedoheptulose 7-phosphate  (cytosol)
   Genes: Bacteroides_vulgatus_mpk__.RAST.CDS.2319 or Bacteroides_vulgatus_mpk__.RAST.CDS.4951 or Bacteroides_vulgatus_mpk__.RAST.CDS.4952

7. ATPSedoheptulose 7-phosphate 1-phosphotransferase (PFK_3), EC 2.7.1.11
   ATP + Sedoheptulose 7-phosphate => ADP + H+ + Sedoheptulose 1,7-bisphosphate  (cytosol)
   Genes: Bacteroides_vulgatus_mpk__.RAST.CDS.873 or Bacteroides_vulgatus_mpk__.RAST.CDS.1392 or Bacteroides_vulgatus_mpk__.RAST.CDS.1433 or Bacteroides_vulgatus_mpk__.RAST.CDS.2717

8. 2-dehydro-3-deoxy-phosphogluconate aldolase (EDA), EC 4.1.2.14
   2-Dehydro-3-deoxy-D-gluconate 6-phosphate => Glyceraldehyde 3-phosphate + Pyruvate  (cytosol)

9. beta-D-Glucose-6-phosphateNADP+ 1-oxoreductase (G6PBDH), EC 1.1.1.49
   beta-D-glucose 6-phosphate + NADP+ <=> 6-phospho-D-glucono-1,5-lactone + H+ + NADPH  (cytosol)
   Genes: Bacteroides_vulgatus_mpk__.RAST.CDS.3001

10. 6-Phosphogluconolactonase (PGL), EC 3.1.1.31
   6-phospho-D-glucono-1,5-lactone + H2O => 6-Phospho-D-gluconate + H+  (cytosol)
   Genes: Bacteroides_vulgatus_mpk__.RAST.CDS.3002 or Bacteroides_vulgatus_mpk__.RAST.CDS.2692

11. Phosphogluconate Dehydrogenase (GND), EC 1.1.1.351, 1.1.1.44
   6-Phospho-D-gluconate + NADP+ => CO2 + NADPH + D-ribulose 5-phosphate(2-)  (cytosol)
   Genes: Bacteroides_vulgatus_mpk__.RAST.CDS.3000

12. Ribulose 5-Phosphate 3-Epimerase (RPE), EC 5.1.3.1
   D-ribulose 5-phosphate(2-) <=> D-xylulose 5-phosphate(2-)  (cytosol)
   Genes: Bacteroides_vulgatus_mpk__.RAST.CDS.4519

13. Ribose-5-Phosphate Isomerase (RPI), EC 5.3.1.6
   alpha-D-Ribose 5-phosphate <=> D-ribulose 5-phosphate(2-)  (cytosol)
   Genes: Bacteroides_vulgatus_mpk__.RAST.CDS.2318

14. phosphogluconate dehydrogenase, NAD-dependent (GND2)
   6-Phospho-D-gluconate + NAD+ => CO2 + NADH + D-ribulose 5-phosphate(2-)  (cytosol)
   Genes: Bacteroides_vulgatus_mpk__.RAST.CDS.3000

15. glucose 6-phosphate dehydrogenase (G6PDH2)
   D-Glucose 6-phosphate + NADP+ => 6-phospho-D-glucono-1,5-lactone + H+ + NADPH  (cytosol)
   Genes: Bacteroides_vulgatus_mpk__.RAST.CDS.3001

16. Ribokinase (RBK), EC 2.7.1.15
   ATP + D-ribose => ADP + H+ + alpha-D-Ribose 5-phosphate  (cytosol)
   Genes: Bacteroides_vulgatus_mpk__.RAST.CDS.703

17. Phosphoribosylpyrophosphate Synthetase (PRPPS), EC 2.7.6.1
   ATP + alpha-D-Ribose 5-phosphate <=> AMP + H+ + 5-Phospho-alpha-D-ribose 1-diphosphate  (cytosol)
   Genes: Bacteroides_vulgatus_mpk__.RAST.CDS.3720

18. D-Ribulokinase (RBK_D), EC 2.7.1.47
   ATP + D-ribulose => ADP + H+ + D-ribulose 5-phosphate(2-)  (cytosol)
   Genes: Bacteroides_vulgatus_mpk__.RAST.CDS.2320

19. L-ribulokinase (L-ribulose) (RBK_L1), EC 2.7.1.16
   ATP + L-Ribulose => ADP + H+ + L-Ribulose 5-phosphate  (cytosol)
   Genes: Bacteroides_vulgatus_mpk__.RAST.CDS.2320

20. Xylulokinase (XYLK), EC 2.7.1.17
   ATP + D-xylulose => ADP + H+ + D-xylulose 5-phosphate(2-)  (cytosol)
   Genes: Bacteroides_vulgatus_mpk__.RAST.CDS.4181

Genes: Bacteroides_vulgatus_mpk__.RAST.CDS.703, Bacteroides_vulgatus_mpk__.RAST.CDS.1136, Bacteroides_vulgatus_mpk__.RAST.CDS.450, Bacteroides_vulgatus_mpk__.RAST.CDS.1337, Bacteroides_vulgatus_mpk__.RAST.CDS.2713, Bacteroides_vulgatus_mpk__.RAST.CDS.3001, Bacteroides_vulgatus_mpk__.RAST.CDS.3000, Bacteroides_vulgatus_mpk__.RAST.CDS.873, Bacteroides_vulgatus_mpk__.RAST.CDS.1392, Bacteroides_vulgatus_mpk__.RAST.CDS.1433, Bacteroides_vulgatus_mpk__.RAST.CDS.2717, Bacteroides_vulgatus_mpk__.RAST.CDS.3002, Bacteroides_vulgatus_mpk__.RAST.CDS.2692, Bacteroides_vulgatus_mpk__.RAST.CDS.3720, Bacteroides_vulgatus_mpk__.RAST.CDS.2320, Bacteroides_vulgatus_mpk__.RAST.CDS.4519, Bacteroides_vulgatus_mpk__.RAST.CDS.2318, Bacteroides_vulgatus_mpk__.RAST.CDS.3574, Bacteroides_vulgatus_mpk__.RAST.CDS.2319, Bacteroides_vulgatus_mpk__.RAST.CDS.4951, Bacteroides_vulgatus_mpk__.RAST.CDS.4952, Bacteroides_vulgatus_mpk__.RAST.CDS.4181